One subsystem of Ruminococcus torques ATCC 27756 (cgj-tang/MAMBO_MCMC_run), a genome-scale metabolic model of [Ruminococcus] torques ATCC 27756: 21 reactions and 29 genes.
The model file names no subsystems; reactions are grouped by the subsystem or pathway that their identifiers have in BiGG, VMH, KEGG or MetaCyc, so a group may be only a fragment of its pathway.

- H2O + Salicin 6-phosphate -> 2-(Hydroxymethyl)phenol + D-Glucose 6-phosphate in the cytosol. 6-phospho-beta-glucosidase (EC 3.2.1.86), encoded by 0000000.0.peg.1762 [g13] or 0000000.0.peg.1962 [g14] or (0000000.0.peg.2066 [g15] and 0000000.0.peg.2499 [g16]) or 0000000.0.peg.351 [g17].
- D-Glucose 6-phosphate <-> D-Fructose 6-phosphate in the cytosol. glucose-6-phosphate isomerase (EC 5.3.1.9), encoded by 411460.6.peg.2395 [g373].
- beta-D-glucose 6-phosphate <-> D-Fructose 6-phosphate in the cytosol. beta-D-Glucose 6-phosphate ketol-isomerase (EC 5.3.1.9), encoded by 0000000.0.peg.2395 [g216].
- ATP + D-Fructose 6-phosphate -> ADP + D-Fructose 1,6-bisphosphate + H+ in the cytosol. phosphofructokinase (EC 2.7.1.11), encoded by 411460.6.peg.1881 [g360] or 411460.6.peg.2396 [g361].
- D-Fructose 1,6-bisphosphate <-> Dihydroxyacetone phosphate + Glyceraldehyde 3-phosphate in the cytosol. fructose-bisphosphate aldolase (EC 4.1.2.13), encoded by 411460.6.peg.2026 [g193].
- Dihydroxyacetone phosphate <-> Glyceraldehyde 3-phosphate in the cytosol. triose-phosphate isomerase (EC 5.3.1.1), encoded by 411460.6.peg.1336 [g459].
- Glyceraldehyde 3-phosphate + NAD+ + phosphate <-> 3-Phospho-D-glyceroyl phosphate + H+ + NADH in the cytosol. glyceraldehyde-3-phosphate dehydrogenase (EC 1.2.1.12), encoded by 411460.6.peg.1338 [g225].
- 3-Phospho-D-glyceroyl phosphate + H2O -> 3-Phospho-D-glycerate + H+ + phosphate in the cytosol. acylphosphatase (EC 3.6.1.7), encoded by 0000000.0.peg.2151 [g36].
- 3-Phospho-D-glycerate + ATP <-> 3-Phospho-D-glyceroyl phosphate + ADP in the cytosol. phosphoglycerate kinase (EC 2.7.2.3), encoded by 411460.6.peg.1337 [g374].
- D-Glycerate 2-phosphate <-> 3-Phospho-D-glycerate in the cytosol. phosphoglycerate mutase (EC 5.4.2.1), encoded by 411460.6.peg.1335 [g377].
- D-Fructose 1,6-bisphosphate + H2O -> D-Fructose 6-phosphate + phosphate in the cytosol. fructose-bisphosphatase (EC 3.1.3.11), encoded by 411460.6.peg.1409 [g195].
- D-Fructose 6-phosphate + Diphosphate -> D-Fructose 1,6-bisphosphate + H+ + phosphate in the cytosol. Pyrophosphate--fructose 6-phosphate 1-phosphotransferase, beta subunit (EC 2.7.1.90), encoded by 411460.6.peg.1588 [g362] or 411460.6.peg.1662 [g363].
- Arbutin 6-phosphate + H2O -> beta-D-glucose 6-phosphate + Hydroquinone in the cytosol. Arbutin 6-phosphate glucohydrolase (EC 3.2.1.86), encoded by 0000000.0.peg.1762 [g13] or 0000000.0.peg.1962 [g14] or (0000000.0.peg.2066 [g15] and 0000000.0.peg.2499 [g16]) or 0000000.0.peg.351 [g17].
- D-Glycerate 2-phosphate <-> H2O + Phosphoenolpyruvate in the cytosol. enolase (EC 4.2.1.11), encoded by 411460.6.peg.1075 [g192].
- ADP + H+ + Phosphoenolpyruvate -> ATP + pyruvate in the cytosol. pyruvate kinase (EC 3.4.2.1), encoded by 0000000.0.peg.1330 [g415].
- (S)-lactate + NAD+ <-> H+ + NADH + pyruvate in the cytosol. L-lactate dehydrogenase (EC 1.1.1.27), encoded by 0000000.0.peg.740 [g311].
- beta D-glucose <-> D-glucose in the cytosol. aldose 1-epimerase (glucose), reversible (EC 5.1.3.3), encoded by 0000000.0.peg.804 [g218].
- ATP + D-glucose -> ADP + D-Glucose 6-phosphate + H+ in the cytosol. hexokinase (D-glucose:ATP) (EC 1.1.1.35), encoded by 411460.6.peg.1427 [g266] or 411460.6.peg.1818 [g267].
- ATP + D-Glucose 1-phosphate + H+ -> ADP alpha-D-glucoside(2-) + Diphosphate in the cytosol. glucose-1-phosphate adenylyltransferase (EC 2.7.7.27), encoded by 0000000.0.peg.1612 [g234] and 0000000.0.peg.975 [g235] and 0000000.0.peg.976 [g236].
- ATP + beta D-glucose -> ADP + beta-D-glucose 6-phosphate + H+ in the cytosol. ATPD-glucose 6-phosphotransferase (EC 2.7.1.1), encoded by 0000000.0.peg.1427 [g268] or 0000000.0.peg.1818 [g269].
- dihydrolipoamide + NAD+ -> H+ + lipoamide + NADH in the cytosol. pyruvate dehydrogenase (dihydrolipoamide dehydrogenase) (EC 1.8.1.4), no gene assigned.

Subsystem: Glycolysis / Gluconeogenesis